iRS1597 (DanniD3/REI601M_lokaverkefni): beta-Alanine metabolism
Organism: Arabidopsis thaliana
6 reactions and 8 genes.
The model file names no subsystems; reactions are grouped by the subsystem or pathway that their identifiers have in BiGG, VMH, KEGG or MetaCyc, so a group may be only a fragment of its pathway.

1. 3-Oxopropanoate:NAD+ oxidoreductase (decarboxylating,
   NAD+ + CoA + 3-Oxopropanoate → CO2 + Acetyl-CoA + NADH  (cytoplasm)

2. (R)-Pantoate:beta-alanine ligase (AMP-forming)
   2 H+ + AMP + Diphosphate + Pantothenate → ATP + beta-Alanine + (R)-Pantoate  (cytoplasm)
   Genes: PANC [AT5G48840]

3. L-aspartate 1-carboxy-lyase (beta-alanine-forming)
   CO2 + beta-Alanine → H+ + L-Aspartate  (cytoplasm)

4. 3-aminopropanal:NAD+ oxidoreductase
   2 H+ + NADH + beta-Alanine → H2O + NAD+ + 3-Aminopropanal  (cytoplasm)
   Genes: ALDH7B4 [AT1G54100]

5. 3-Hydroxypropionyl-CoA hydro-lyase
   H2O + Propenoyl-CoA ⇌ 3-Hydroxypropionyl-CoA  (cytoplasm)
   Genes: (MFP2 [AT3G06860] and AIM1 [AT4G29010]) or AT4G16800

6. primary-amine oxidase
   H2O + Oxygen + 1,3-Diaminopropane → H2O2 + NH3 + 3-Aminopropanal  (cytoplasm)
   Genes: (AT2G42490 and AT3G43670) or AO1 [AT4G14940]